# Cardiolipin Biosynthesis CL(16:1(9Z)/22:6(4Z,7Z,10Z,13Z,16Z,19Z)/18:2(9Z,12Z)/18:2(9Z,12Z)) (SMP0069355, PW070368)

Organism: Mus musculus
Category: Metabolite Pathway / Metabolic
Propagated by homology from SMP0027906

## Description
Cardiolipin (CL) is an important component of the inner mitochondrial membrane where it constitutes about 20% of the total lipid composition. It is essential for the optimal function of numerous enzymes that are involved in mitochondrial energy metabolism (Wikipedia). Cardiolipin biosynthesis occurs mainly in the mitochondria, but there also exists an alternative synthesis route for CDP-diacylglycerol that takes place in the endoplasmic reticulum. This second route may supplement this pathway. All membrane-localized enzymes are coloured dark green in the image. First, dihydroxyacetone phosphate (or glycerone phosphate) from glycolysis is used by the cytosolic enzyme glycerol-3-phosphate dehydrogenase [NAD(+)] to synthesize sn-glycerol 3-phosphate. Second, the mitochondrial outer membrane enzyme glycerol-3-phosphate acyltransferase esterifies an acyl-group to the sn-1 position of sn-glycerol 3-phosphate to form 1-acyl-sn-glycerol 3-phosphate (lysophosphatidic acid or LPA). Third, the enzyme 1-acyl-sn-glycerol-3-phosphate acyltransferase converts LPA into phosphatidic acid (PA or 1,2-diacyl-sn-glycerol 3-phosphate) by esterifying an acyl-group to the sn-2 position of the glycerol backbone. PA is then transferred to the inner mitochondrial membrane to continue cardiolipin synthesis. Fourth, magnesium-dependent phosphatidate cytidylyltransferase catalyzes the conversion of PA into CDP-diacylglycerol. Fifth, CDP-diacylglycerol--glycerol-3-phosphate 3-phosphatidyltransferase synthesizes phosphatidylglycerophosphate (PGP). Sixth, phosphatidylglycerophosphatase and protein-tyrosine phosphatase dephosphorylates PGP to form phosphatidylglycerol (PG). Last, cardiolipin synthase catalyzes the synthesis of cardiolipin by transferring a phosphatidyl group from a second CDP-diacylglycerol to PG. It requires a divalent metal cation cofactor.

## Reactions and transport
1. NADH + Dihydroxyacetone phosphate + Hydrogen Ion => NAD + Glycerol 3-phosphate; enzyme: Glycerol-3-phosphate dehydrogenase [NAD(+)], cytoplasmic (Gpd1)
2. Palmitoleyl-CoA + Glycerol 3-phosphate => Coenzyme A + LPA(16:1(9Z)/0:0); enzyme: Glycerol-3-phosphate acyltransferase 1, mitochondrial (Gpam)
3. Docosahexaenoyl-CoA + LPA(16:1(9Z)/0:0) => Coenzyme A + PA(16:1(9Z)/22:6(4Z,7Z,10Z,13Z,16Z,19Z)); enzyme: 1-acyl-sn-glycerol-3-phosphate acyltransferase epsilon (Agpat5)
4. Transport: PA(16:1(9Z)/22:6(4Z,7Z,10Z,13Z,16Z,19Z)) [Mitochondrial Outer Membrane] => PA(16:1(9Z)/22:6(4Z,7Z,10Z,13Z,16Z,19Z)) [Mitochondrial Inner Membrane]
5. PA(16:1(9Z)/22:6(4Z,7Z,10Z,13Z,16Z,19Z)) + Cytidine triphosphate => CDP-DG(16:1(9Z)/22:6(4Z,7Z,10Z,13Z,16Z,19Z)) + Pyrophosphate; enzyme: Phosphatidate cytidylyltransferase 2 (Cds2); EC 2.7.7.41
6. CDP-DG(16:1(9Z)/22:6(4Z,7Z,10Z,13Z,16Z,19Z)) + Glycerol 3-phosphate => PGP(16:1(9Z)/22:6(4Z,7Z,10Z,13Z,16Z,19Z)) + Cytidine monophosphate; enzyme: CDP-diacylglycerol--glycerol-3-phosphate 3-phosphatidyltransferase, mitochondrial (Pgs1); EC 2.7.8.5
7. PGP(16:1(9Z)/22:6(4Z,7Z,10Z,13Z,16Z,19Z)) + Water => PG(16:1(9Z)/22:6(4Z,7Z,10Z,13Z,16Z,19Z)) + Phosphate; enzyme: Phosphatidylglycerophosphatase and protein-tyrosine phosphatase 1 (Ptpmt1)
8. CDP-DG(18:2(9Z,12Z)/18:2(9Z,12Z)) + PG(16:1(9Z)/22:6(4Z,7Z,10Z,13Z,16Z,19Z)) => Cytidine monophosphate + CL(16:1(9Z)/22:6(4Z,7Z,10Z,13Z,16Z,19Z)/18:2(9Z,12Z)/18:2(9Z,12Z)); enzyme: Cardiolipin synthase (CMP-forming) (Crls1)

## Linked pathways
Glycolysis via Dihydroxyacetone phosphate

## Proteins
Glycerol-3-phosphate acyltransferase 1, mitochondrial (Gpam, Q61586); Phosphatidylglycerophosphatase and protein-tyrosine phosphatase 1 (Ptpmt1, Q66GT5); CDP-diacylglycerol--glycerol-3-phosphate 3-phosphatidyltransferase, mitochondrial (Pgs1, Q8BHF7); Phosphatidate cytidylyltransferase 2 (Cds2, Q99L43); 1-acyl-sn-glycerol-3-phosphate acyltransferase epsilon (Agpat5, Q9D1E8); Cardiolipin synthase (CMP-forming) (Crls1, Q80ZM8); Glycerol-3-phosphate dehydrogenase [NAD(+)], cytoplasmic (Gpd1, P13707)

## Metabolites
CDP-DG(16:1(9Z)/22:6(4Z,7Z,10Z,13Z,16Z,19Z)); CDP-DG(18:2(9Z,12Z)/18:2(9Z,12Z)); CL(16:1(9Z)/22:6(4Z,7Z,10Z,13Z,16Z,19Z)/18:2(9Z,12Z)/18:2(9Z,12Z)); Coenzyme A; Cytidine monophosphate; Cytidine triphosphate; Dihydroxyacetone phosphate; Docosahexaenoyl-CoA; Glycerol 3-phosphate; Hydrogen Ion; LPA(16:1(9Z)/0:0); NAD; NADH; PA(16:1(9Z)/22:6(4Z,7Z,10Z,13Z,16Z,19Z)); PG(16:1(9Z)/22:6(4Z,7Z,10Z,13Z,16Z,19Z)); PGP(16:1(9Z)/22:6(4Z,7Z,10Z,13Z,16Z,19Z)); Palmitoleyl-CoA; Phosphate; Pyrophosphate; Water

## References
PMID 22409430